GCF_020709335.1 (pascalaldo/bigg_models_data): Transport, extracellular
Organism: an organism or community that the file does not name
28 reactions and 51 genes.
The model file names no subsystems; reactions are grouped by the subsystem or pathway that their identifiers have in BiGG, VMH, KEGG or MetaCyc, so a group may be only a fragment of its pathway.

1. Acetaldehyde reversible transport
   Acetaldehyde [extracellular space] <=> Acetaldehyde [cytosol]
   Genes: none (spontaneous)
   MetaNetX MNXR95212

2. N-acetyl-D-mannosamine transport via PTS
   N-Acetyl-D-mannosamine [extracellular space] + Phosphoenolpyruvate [cytosol] => N-Acetyl-D-mannosamine 6-phosphate [cytosol] + Pyruvate [cytosol]
   Genes: CLOINNGCF_020709335_21070 or (CLOINNGCF_020709335_04510 and CLOINNGCF_020709335_15520)
   MetaNetX MNXR95275

3. L alanine reversible transport via proton symport
   L-Alanine [extracellular space] + H+ [extracellular space] => L-Alanine [cytosol] + H+ [cytosol]
   Genes: CLOINNGCF_020709335_02220 or CLOINNGCF_020709335_12575
   Rhea 29443, 29444; MetaNetX MNXR95704

4. Alanine-Sodium symporter
   L-Alanine [extracellular space] + Sodium [extracellular space] => L-Alanine [cytosol] + Sodium [cytosol]
   Genes: CLOINNGCF_020709335_02220 or CLOINNGCF_020709335_12575
   Rhea 29283, 29284; MetaNetX MNXR95692

5. Biotin uptake
   Biotin [extracellular space] + H+ [extracellular space] => Biotin [cytosol] + H+ [cytosol]
   Genes: CLOINNGCF_020709335_13880
   MetaNetX MNXR96334

6. Benzoate transport (diffusion)
   Benzoate [extracellular space] <=> Benzoate [cytosol]
   Genes: none (spontaneous)
   Rhea 32811, 32812; MetaNetX MNXR96370

7. CO2 transporter via diffusion
   CO2 [extracellular space] <=> CO2 [cytosol]
   Genes: none (spontaneous)
   MetaNetX MNXR96810

8. Deoxycytidine transport in via proton symport
   Deoxycytidine [extracellular space] + H+ [extracellular space] => Deoxycytidine [cytosol] + H+ [cytosol]
   Rhea 29975, 29976; MetaNetX MNXR97209

9. Deoxyribose transport via ABC system
   ATP [cytosol] + Deoxyribose [extracellular space] + H2O [cytosol] => ADP [cytosol] + Deoxyribose [cytosol] + H+ [cytosol] + Phosphate [cytosol]
   Genes: CLOINNGCF_020709335_08240 and CLOINNGCF_020709335_11335
   MetaNetX MNXR97782

10. Iron  II  transport
   Fe2+ [extracellular space] => Fe2+ [cytosol]
   Genes: CLOINNGCF_020709335_02235 or CLOINNGCF_020709335_07830 or CLOINNGCF_020709335_09085 or CLOINNGCF_020709335_12155 or CLOINNGCF_020709335_21030 or CLOINNGCF_020709335_21035 or CLOINNGCF_020709335_21040 or CLOINNGCF_020709335_21435 or CLOINNGCF_020709335_21440
   Rhea 28486, 28487; MetaNetX MNXR99505

11. Fructose transport via PEP:Pyr PTS (f6p generating)
   D-Fructose [extracellular space] + Phosphoenolpyruvate [cytosol] => D-Fructose 6-phosphate [cytosol] + Pyruvate [cytosol]
   Genes: CLOINNGCF_020709335_02760 or (CLOINNGCF_020709335_06000 and CLOINNGCF_020709335_06005) or (CLOINNGCF_020709335_17310 and CLOINNGCF_020709335_17315) or (CLOINNGCF_020709335_01185 and CLOINNGCF_020709335_09635 and CLOINNGCF_020709335_14785) or (CLOINNGCF_020709335_07785 and CLOINNGCF_020709335_16180 and CLOINNGCF_020709335_16185) or (CLOINNGCF_020709335_08530 and CLOINNGCF_020709335_08535 and CLOINNGCF_020709335_09965 and CLOINNGCF_020709335_20405) or (CLOINNGCF_020709335_13285 and CLOINNGCF_020709335_17250 and CLOINNGCF_020709335_19380 and CLOINNGCF_020709335_20505) or (CLOINNGCF_020709335_21150 and CLOINNGCF_020709335_21160 and CLOINNGCF_020709335_21165 and CLOINNGCF_020709335_21170)
   MetaNetX MNXR99662

12. Glycine reversible transport via proton symport
   Glycine [extracellular space] + H+ [extracellular space] => Glycine [cytosol] + H+ [cytosol]
   Genes: CLOINNGCF_020709335_02220
   Rhea 28899, 28900; MetaNetX MNXR100368

13. Guanine transport
   Guanine [extracellular space] <=> Guanine [cytosol]
   Genes: CLOINNGCF_020709335_08860
   MetaNetX MNXR100465

14. Guanine reversible transport via proton symport
   Guanine [extracellular space] + H+ [extracellular space] => Guanine [cytosol] + H+ [cytosol]
   Genes: CLOINNGCF_020709335_02055
   MetaNetX MNXR100466

15. H2O transport via diffusion
   H2O [extracellular space] <=> H2O [cytosol]
   Genes: none (spontaneous)
   Rhea 29667, 29668; MetaNetX MNXR98641

16. Hypoxanthine reversible transport via proton symport
   H+ [extracellular space] + Hypoxanthine [extracellular space] => H+ [cytosol] + Hypoxanthine [cytosol]
   Genes: CLOINNGCF_020709335_02055
   MetaNetX MNXR100748

17. Potassium reversible transport  via proton symport
   H+ [extracellular space] + Potassium [extracellular space] => H+ [cytosol] + Potassium [cytosol]
   Genes: CLOINNGCF_020709335_06455
   Rhea 28490, 28491; MetaNetX MNXR100951

18. Maltose transport in via proton symport
   H+ [extracellular space] + Maltose [extracellular space] => H+ [cytosol] + Maltose [cytosol]
   Genes: CLOINNGCF_020709335_03365
   MetaNetX MNXR101365

19. D mannose transport in via proton symport
   H+ [extracellular space] + D-Mannose [extracellular space] => H+ [cytosol] + D-Mannose [cytosol]
   Genes: CLOINNGCF_020709335_03365
   MetaNetX MNXR101403

20. Ammonia reversible transport
   Ammonium [extracellular space] <=> Ammonium [cytosol]
   Genes: CLOINNGCF_020709335_11525
   Rhea 28747, 28748; MetaNetX MNXR101950

21. Heme transport
   Protoheme [extracellular space] <=> Protoheme [cytosol]
   Genes: CLOINNGCF_020709335_05765
   MetaNetX MNXR102625

22. Spermidine transport in via proton antiport
   H+ [extracellular space] + Spermidine [cytosol] => H+ [cytosol] + Spermidine [extracellular space]
   Genes: CLOINNGCF_020709335_15730
   Rhea 28735, 28736; MetaNetX MNXR104497

23. Sucrose transport in via proton symport
   H+ [extracellular space] + Sucrose [extracellular space] => H+ [cytosol] + Sucrose [cytosol]
   Genes: CLOINNGCF_020709335_03365
   MetaNetX MNXR104640

24. Thymine reversible transport via facilated diffusion
   Thymine [extracellular space] <=> Thymine [cytosol]
   Genes: CLOINNGCF_020709335_08860
   MetaNetX MNXR104853

25. Uracil transport via facilated diffusion
   Uracil [extracellular space] <=> Uracil [cytosol]
   Genes: CLOINNGCF_020709335_08860
   Rhea 27318, 27319; MetaNetX MNXR105147

26. D xylose reversible transport
   D-Xylose [extracellular space] <=> D-Xylose [cytosol]
   Genes: CLOINNGCF_020709335_01715 and CLOINNGCF_020709335_01720 and CLOINNGCF_020709335_19505 and CLOINNGCF_020709335_20575
   MetaNetX MNXR105270

Boundary reactions, cytosol, both ways: D-Aspartate.

Boundary reactions, extracellular space, both ways: Glycolate.

Genes: CLOINNGCF_020709335_21070, CLOINNGCF_020709335_04510, CLOINNGCF_020709335_15520, CLOINNGCF_020709335_02220, CLOINNGCF_020709335_12575, CLOINNGCF_020709335_13880, CLOINNGCF_020709335_08240, CLOINNGCF_020709335_11335, CLOINNGCF_020709335_02235, CLOINNGCF_020709335_07830, CLOINNGCF_020709335_09085, CLOINNGCF_020709335_12155, CLOINNGCF_020709335_21030, CLOINNGCF_020709335_21035, CLOINNGCF_020709335_21040, CLOINNGCF_020709335_21435, CLOINNGCF_020709335_21440, CLOINNGCF_020709335_02760, CLOINNGCF_020709335_06000, CLOINNGCF_020709335_06005, CLOINNGCF_020709335_17310, CLOINNGCF_020709335_17315, CLOINNGCF_020709335_01185, CLOINNGCF_020709335_09635, CLOINNGCF_020709335_14785, CLOINNGCF_020709335_07785, CLOINNGCF_020709335_16180, CLOINNGCF_020709335_16185, CLOINNGCF_020709335_08530, CLOINNGCF_020709335_08535, CLOINNGCF_020709335_09965, CLOINNGCF_020709335_20405, CLOINNGCF_020709335_13285, CLOINNGCF_020709335_17250, CLOINNGCF_020709335_19380, CLOINNGCF_020709335_20505, CLOINNGCF_020709335_21150, CLOINNGCF_020709335_21160, CLOINNGCF_020709335_21165, CLOINNGCF_020709335_21170, CLOINNGCF_020709335_08860, CLOINNGCF_020709335_02055, CLOINNGCF_020709335_06455, CLOINNGCF_020709335_03365, CLOINNGCF_020709335_11525, CLOINNGCF_020709335_05765, CLOINNGCF_020709335_15730, CLOINNGCF_020709335_01715, CLOINNGCF_020709335_01720, CLOINNGCF_020709335_19505, CLOINNGCF_020709335_20575